De Novo Triacylglycerol Biosynthesis TG(20:1(11Z)/20:5(5Z,8Z,11Z,14Z,17Z)/24:1(15Z)) (SMP0067678, PW068688)

Organism: Mus musculus
Category: Metabolic

Description:
A triglyceride (TG, triacylglycerol, TAG, or triacylglyceride) is an ester derived from glycerol and three fatty acids. Triglycerides are the main constituents of body fat in humans and other animals, as well as vegetable fat. They are also present in the blood to enable the bidirectional transference of adipose fat and blood glucose from the liver, and are a major component of human skin oils (Wikipedia). De novo biosynthesis of triglycerides is also known as the phosphatidic acid pathway, and it is mainly associated with the liver and adipose tissue. All membrane-localized enzymes are coloured dark green in the image. First, dihydroxyacetone phosphate (or glycerone phosphate) from glycolysis is used by the cytosolic enzyme glycerol-3-phosphate dehydrogenase [NAD(+)] to synthesize sn-glycerol 3-phosphate. Second, the mitochondrial outer membrane enzyme glycerol-3-phosphate acyltransferase esterifies an acyl-group to the sn-1 position of sn-glycerol 3-phosphate to form 1-acyl-sn-glycerol 3-phosphate (lysophosphatidic acid or LPA). The next three steps are localized to the endoplasmic reticulum membrane. The enzyme 1-acyl-sn-glycerol-3-phosphate acyltransferase converts LPA into phosphatidic acid (1,2-diacyl-sn-glycerol 3-phosphate) by esterifying an acyl-group to the sn-2 position of the glycerol backbone. Next, magnesium-dependent phosphatidate phosphatase catalyzes the conversion of phosphatidic acid into diacylglycerol. Last, the enzyme diacylglycerol O-acyltransferase synthesizes triacylglycerol from diacylglycerol and a fatty acyl-CoA.

Steps:
1. NADH + Dihydroxyacetone phosphate + Hydrogen Ion => NAD + Glycerol 3-phosphate; enzyme: Glycerol-3-phosphate dehydrogenase [NAD(+)], cytoplasmic (Gpd1)
2. Gondoyl-CoA + Glycerol 3-phosphate => Coenzyme A + LPA(20:1(11Z)/0:0); enzyme: Glycerol-3-phosphate acyltransferase 1, mitochondrial (Gpam)
3. Transport: LPA(20:1(11Z)/0:0) [Mitochondrial Outer Membrane] => LPA(20:1(11Z)/0:0) [Endoplasmic Reticulum Membrane]
4. Eicosapentaenoyl-CoA + LPA(20:1(11Z)/0:0) => Coenzyme A + PA(20:1(11Z)/20:5(5Z,8Z,11Z,14Z,17Z)); enzyme: 1-acyl-sn-glycerol-3-phosphate acyltransferase beta (Agpat2)
5. Water + PA(20:1(11Z)/20:5(5Z,8Z,11Z,14Z,17Z)) => DG(20:1(11Z)/20:5(5Z,8Z,11Z,14Z,17Z)/0:0) + Phosphate; enzyme: Phosphatidate phosphatase LPIN1 (Lpin1)
6. Nervonoyl-CoA + DG(20:1(11Z)/20:5(5Z,8Z,11Z,14Z,17Z)/0:0) => Coenzyme A + TG(20:1(11Z)/20:5(5Z,8Z,11Z,14Z,17Z)/24:1(15Z)); enzyme: Diacylglycerol O-acyltransferase 1 (Dgat1)

Linked pathways:
Glycolysis via Dihydroxyacetone phosphate

Proteins:
Diacylglycerol O-acyltransferase 1 (Dgat1, Q9Z2A7); Glycerol-3-phosphate acyltransferase 1, mitochondrial (Gpam, Q61586); Phosphatidate phosphatase LPIN1 (Lpin1, Q91ZP3); 1-acyl-sn-glycerol-3-phosphate acyltransferase beta (Agpat2, Q8K3K7); Glycerol-3-phosphate dehydrogenase [NAD(+)], cytoplasmic (Gpd1, P13707)

Metabolites:
Coenzyme A; DG(20:1(11Z)/20:5(5Z,8Z,11Z,14Z,17Z)/0:0); Dihydroxyacetone phosphate; Eicosapentaenoyl-CoA; Glycerol 3-phosphate; Gondoyl-CoA; Hydrogen Ion; LPA(20:1(11Z)/0:0); NAD; NADH; Nervonoyl-CoA; PA(20:1(11Z)/20:5(5Z,8Z,11Z,14Z,17Z)); Phosphate; TG(20:1(11Z)/20:5(5Z,8Z,11Z,14Z,17Z)/24:1(15Z)); Water